Pathway: Metabolic pathways - Streptococcus merionis (part 2 of 5)
KEGG pathway smen01100
Organism: Streptococcus merionis (Prokaryotes > Bacteria > Bacilli > Streptococcus)
Genes are placed on KEGG's reference pathway by orthology. The organism may not use every step.

Galactose degradation, Leloir pathway, galactose => alpha-D-glucose-1P (module M00632, complete in this genome)
4) UDP-alpha-D-galactose <=> UDP-glucose. UDP-glucose <=> UDP-alpha-D-galactose (R00291, EC 5.1.3.2). Catalysed by UDP-glucose 4-epimerase: galE (SAMEA4412692_1192), galE2 (SAMEA4412692_1787).

Fatty acid biosynthesis, initiation (module M00082, complete in this genome)
1) Acetyl-CoA <=> Malonyl-CoA. ATP + Acetyl-CoA + HCO3- <=> ADP + Orthophosphate + Malonyl-CoA (R00742, EC 6.4.1.2). Catalysed by acetyl-CoA carboxylase, biotin carboxylase subunit: accC (SAMEA4412692_1671); acetyl-CoA carboxylase carboxyl transferase subunit alpha: accA (SAMEA4412692_1669); acetyl-CoA carboxylase carboxyl transferase subunit beta: accD (SAMEA4412692_1670); acetyl-CoA carboxylase biotin carboxyl carrier protein: accB (SAMEA4412692_1673).
2) Malonyl-CoA <=> Malonyl-[acyl-carrier protein]. Malonyl-CoA + Acyl-carrier protein <=> CoA + Malonyl-[acyl-carrier protein] (R01626, EC 2.3.1.39). Catalysed by [acyl-carrier-protein] S-malonyltransferase: fabD (SAMEA4412692_1676).
3) From the substrate of step 1: Acetyl-CoA <=> Acetyl-[acyl-carrier protein]. Reaction R01624. No gene is listed for this step.
4) Acetyl-[acyl-carrier protein] + Malonyl-[acyl-carrier protein] <=> Acetoacetyl-[acp]. Reaction R04355 (fabF), as in step 1 of module M00083.
* Alternative to steps 3-4: Acetyl-CoA + Malonyl-[acyl-carrier protein] <=> Acetoacetyl-[acp]. Acetyl-CoA + Malonyl-[acyl-carrier protein] <=> Acetoacetyl-[acp] + CoA + CO2 (R10707, EC 2.3.1.180). Catalysed by 3-oxoacyl-[acyl-carrier-protein] synthase III: fabH2 (SAMEA4412692_1679).

Pyruvate oxidation, pyruvate => acetyl-CoA (module M00307, complete in this genome)
1) Pyruvate + Thiamin diphosphate => 2-(alpha-Hydroxyethyl)thiamine diphosphate. Pyruvate + Thiamin diphosphate <=> 2-(alpha-Hydroxyethyl)thiamine diphosphate + CO2 (R00014, EC 1.2.4.1). Catalysed by pyruvate dehydrogenase E1 component subunit alpha: acoA (SAMEA4412692_1390); pyruvate dehydrogenase E1 component subunit beta: bfmBAB (SAMEA4412692_1389).
2) 2-(alpha-Hydroxyethyl)thiamine diphosphate + Enzyme N6-(lipoyl)lysine <=> [Dihydrolipoyllysine-residue acetyltransferase] S-acetyldihydrolipoyllysine + Thiamin diphosphate (R03270, EC 1.2.4.1). Catalysed by pyruvate dehydrogenase E1 component subunit alpha: acoA; pyruvate dehydrogenase E1 component subunit beta: bfmBAB.
3) [Dihydrolipoyllysine-residue acetyltransferase] S-acetyldihydrolipoyllysine => Acetyl-CoA + Enzyme N6-(dihydrolipoyl)lysine. Acetyl-CoA + Enzyme N6-(dihydrolipoyl)lysine <=> CoA + [Dihydrolipoyllysine-residue acetyltransferase] S-acetyldihydrolipoyllysine (R02569, EC 2.3.1.12). Catalysed by pyruvate dehydrogenase E2 component (dihydrolipoyllysine-residue acetyltransferase): pdhC (SAMEA4412692_1388).
* Alternative to steps 1-3: Pyruvate <=> Acetyl-CoA. Pyruvate + CoA + NAD+ <=> Acetyl-CoA + CO2 + NADH + H+ (R00209, EC 1.2.1.104). Catalysed by pyruvate dehydrogenase E1 component subunit alpha: acoA; pyruvate dehydrogenase E1 component subunit beta: bfmBAB; dihydrolipoyl dehydrogenase: SAMEA4412692_1387; pyruvate dehydrogenase E2 component (dihydrolipoyllysine-residue acetyltransferase): pdhC. Alternatively: 2 Reduced ferredoxin + Acetyl-CoA + CO2 + 2 H+ <=> 2 Oxidized ferredoxin + Pyruvate + CoA (R01196, EC 1.2.7.1). Catalysed by pyruvate-ferredoxin/flavodoxin oxidoreductase: porA (SAMEA4412692_2084). Alternatively: Pyruvate + CoA + Oxidized flavodoxin <=> Acetyl-CoA + CO2 + Reduced flavodoxin (R10866, EC 1.2.8.1). Catalysed by pyruvate-ferredoxin/flavodoxin oxidoreductase: porA.
4) Enzyme N6-(dihydrolipoyl)lysine <=> Enzyme N6-(lipoyl)lysine. Enzyme N6-(dihydrolipoyl)lysine + NAD+ <=> Enzyme N6-(lipoyl)lysine + NADH + H+ (R07618, EC 1.8.1.4). Catalysed by dihydrolipoyl dehydrogenase: SAMEA4412692_1387.

dTDP-L-Rha biosynthesis, Glc-1P => dTDP-L-Rha (module M00793, complete in this genome)
1) D-Glucose 1-phosphate <=> dTDP-glucose. dTTP + D-Glucose 1-phosphate <=> Diphosphate + dTDP-glucose (R02328, EC 2.7.7.24). Catalysed by glucose-1-phosphate thymidylyltransferase: rmlA (SAMEA4412692_0864).
2) dTDP-glucose <=> dTDP-4-oxo-6-deoxy-D-glucose. dTDP-glucose <=> dTDP-4-oxo-6-deoxy-D-glucose + H2O (R06513, EC 4.2.1.46). Catalysed by dTDP-glucose 4,6-dehydratase: rmlB (SAMEA4412692_0861).
3) dTDP-4-oxo-6-deoxy-D-glucose <=> dTDP-4-dehydro-beta-L-rhamnose (R06514, EC 5.1.3.13). Catalysed by dTDP-4-dehydrorhamnose 3,5-epimerase: cps19fO (SAMEA4412692_0863).
4) dTDP-4-dehydro-beta-L-rhamnose <=> dTDP-L-rhamnose. dTDP-L-rhamnose + NADP+ <=> dTDP-4-dehydro-beta-L-rhamnose + NADPH + H+ (R02777, EC 1.1.1.133). Catalysed by dTDP-4-dehydrorhamnose reductase: strL (SAMEA4412692_0858).

Glycogen biosynthesis, glucose-1P => glycogen/starch (module M00854, complete in this genome)
1) D-Glucose 1-phosphate <=> UDP-glucose. UTP + D-Glucose 1-phosphate <=> Diphosphate + UDP-glucose (R00289, EC 2.7.7.9). Catalysed by UTP--glucose-1-phosphate uridylyltransferase: gtaB (SAMEA4412692_2153).
2) UDP-glucose <=> Amylose. Reaction R00292. No gene is listed for this step.
3) From the substrate of step 1: D-Glucose 1-phosphate <=> ADP-glucose. ATP + D-Glucose 1-phosphate <=> Diphosphate + ADP-glucose (R00948, EC 2.7.7.27). Catalysed by glucose-1-phosphate adenylyltransferase: glgC_1 (SAMEA4412692_0695), glgC_2 (SAMEA4412692_0696).
4) ADP-glucose <=> Amylose. ADP-glucose + Amylose <=> ADP + Amylose (R02421, EC 2.4.1.21). Catalysed by starch synthase: glgA (SAMEA4412692_0697).
5) Amylose <=> Starch (R02110, EC 2.4.1.18). Catalysed by 1,4-alpha-glucan branching enzyme: glgB (SAMEA4412692_0698).

C10-C20 isoprenoid biosynthesis, bacteria (module M00364, complete in this genome)
1) Dimethylallyl diphosphate + Isopentenyl diphosphate <=> Geranyl diphosphate. Dimethylallyl diphosphate + Isopentenyl diphosphate <=> Diphosphate + Geranyl diphosphate (R01658, EC 2.5.1.1). Catalysed by geranylgeranyl diphosphate synthase, type II: SAMEA4412692_0068.
2) Geranyl diphosphate + Isopentenyl diphosphate <=> trans,trans-Farnesyl diphosphate. Geranyl diphosphate + Isopentenyl diphosphate <=> Diphosphate + trans,trans-Farnesyl diphosphate (R02003, EC 2.5.1.10). Catalysed by geranylgeranyl diphosphate synthase, type II: SAMEA4412692_0068.
3) trans,trans-Farnesyl diphosphate + Isopentenyl diphosphate <=> Geranylgeranyl diphosphate. trans,trans-Farnesyl diphosphate + Isopentenyl diphosphate <=> Diphosphate + Geranylgeranyl diphosphate (R02061, EC 2.5.1.29). Catalysed by geranylgeranyl diphosphate synthase, type II: SAMEA4412692_0068.

Cysteine biosynthesis, serine => cysteine (module M00021, complete in this genome)
1) L-Serine <=> O-Acetyl-L-serine. L-Serine + Acetyl-CoA <=> O-Acetyl-L-serine + CoA (R00586, EC 2.3.1.30). Catalysed by serine O-acetyltransferase: cysE (SAMEA4412692_1730).
2) O-Acetyl-L-serine + Hydrogen sulfide <=> L-Cysteine. O-Acetyl-L-serine + Hydrogen sulfide <=> L-Cysteine + Acetate (R00897, EC 2.5.1.47). Catalysed by cysteine synthase: cysK (SAMEA4412692_0216).

Phosphate acetyltransferase-acetate kinase pathway, acetyl-CoA => acetate (module M00579, complete in this genome)
1) Acetyl-CoA <=> Acetyl phosphate. Acetyl-CoA + Orthophosphate <=> CoA + Acetyl phosphate (R00230, EC 2.3.1.8). Catalysed by phosphate acetyltransferase: eutD (SAMEA4412692_0806); putative phosphotransacetylase: pduL_1 (SAMEA4412692_0347), pduL_2 (SAMEA4412692_2080).
2) Acetyl phosphate <=> Acetate. ATP + Acetate <=> ADP + Acetyl phosphate (R00315, EC 2.7.2.1). Catalysed by acetate kinase: ackA (SAMEA4412692_2217).

Glycogen degradation, glycogen => glucose-6P (module M00855, complete in this genome)
1) Starch <=> D-Glucose 1-phosphate. Starch + Orthophosphate <=> Amylose + D-Glucose 1-phosphate (R02111, EC 2.4.1.1). Catalysed by glycogen phosphorylase: malP_1 (SAMEA4412692_0699); 4-alpha-glucanotransferase: malQ (SAMEA4412692_0700), malM (SAMEA4412692_1398); pullulanase: amyX (SAMEA4412692_0701).
2) D-Glucose 1-phosphate <=> D-Glucose 6-phosphate (R08639, EC 5.4.2.2). Catalysed by phosphoglucomutase: manB (SAMEA4412692_0694).

Tetrahydrofolate biosynthesis, GTP => THF (module M00126, partly present)
1) GTP <=> Formamidopyrimidine nucleoside triphosphate. GTP + H2O <=> Formamidopyrimidine nucleoside triphosphate (R00428, EC 3.5.4.16). Catalysed by GTP cyclohydrolase IA: folE (SAMEA4412692_0612).
2) Formamidopyrimidine nucleoside triphosphate <=> 2,5-Diaminopyrimidine nucleoside triphosphate. Formamidopyrimidine nucleoside triphosphate + H2O <=> 2,5-Diaminopyrimidine nucleoside triphosphate + Formate (R05046, EC 3.5.4.16). Catalysed by GTP cyclohydrolase IA: folE.
3) 2,5-Diaminopyrimidine nucleoside triphosphate <=> 2,5-Diamino-6-(5'-triphosphoryl-3',4'-trihydroxy-2'-oxopentyl)-amino-4-oxopyrimidine (R05048, EC 3.5.4.16). Catalysed by GTP cyclohydrolase IA: folE.
4) 2,5-Diamino-6-(5'-triphosphoryl-3',4'-trihydroxy-2'-oxopentyl)-amino-4-oxopyrimidine <=> 7,8-Dihydroneopterin 3'-triphosphate. 7,8-Dihydroneopterin 3'-triphosphate + H2O <=> 2,5-Diamino-6-(5'-triphosphoryl-3',4'-trihydroxy-2'-oxopentyl)-amino-4-oxopyrimidine (R04639, EC 3.5.4.16). Catalysed by GTP cyclohydrolase IA: folE.
5) 7,8-Dihydroneopterin 3'-triphosphate <=> Dihydroneopterin phosphate. Reaction R04638. No gene is listed for this step.
6) Dihydroneopterin phosphate <=> 7,8-Dihydroneopterin. Reaction R04621. No gene is listed for this step.
7) 7,8-Dihydroneopterin <=> 6-(Hydroxymethyl)-7,8-dihydropterin. 7,8-Dihydroneopterin <=> Glycolaldehyde + 6-(Hydroxymethyl)-7,8-dihydropterin (R03504, EC 4.1.2.25). Catalysed by 7,8-dihydroneopterin aldolase/epimerase/oxygenase: folB (SAMEA4412692_0614).
8) 6-(Hydroxymethyl)-7,8-dihydropterin <=> 6-Hydroxymethyl-7,8-dihydropterin diphosphate. ATP + 6-(Hydroxymethyl)-7,8-dihydropterin <=> AMP + 6-Hydroxymethyl-7,8-dihydropterin diphosphate (R03503, EC 2.7.6.3). Catalysed by 2-amino-4-hydroxy-6-hydroxymethyldihydropteridine diphosphokinase: folK (SAMEA4412692_0615).
9) From the product of step 7: 6-(Hydroxymethyl)-7,8-dihydropterin <=> Dihydropteroate. 6-(Hydroxymethyl)-7,8-dihydropterin + 4-Aminobenzoate <=> Dihydropteroate + H2O (R03066, EC 2.5.1.15). Catalysed by dihydropteroate synthase: folP (SAMEA4412692_0613).
10) From the product of step 8: 6-Hydroxymethyl-7,8-dihydropterin diphosphate <=> Dihydropteroate. 6-Hydroxymethyl-7,8-dihydropterin diphosphate + 4-Aminobenzoate <=> Diphosphate + Dihydropteroate (R03067, EC 2.5.1.15). Catalysed by dihydropteroate synthase: folP.
11) Dihydropteroate <=> Dihydrofolate. ATP + Dihydropteroate + L-Glutamate <=> ADP + Orthophosphate + Dihydrofolate (R02237, EC 6.3.2.12, 6.3.2.17). Catalysed by dihydrofolate synthase / folylpolyglutamate synthase: fgs (SAMEA4412692_0611).
12) Dihydrofolate <=> Tetrahydrofolate. Tetrahydrofolate + NAD+ <=> Dihydrofolate + NADH + H+ (R00936, EC 1.5.1.3). Catalysed by dihydrofolate reductase: folA (SAMEA4412692_0580). Alternatively: Tetrahydrofolate + NADP+ <=> Dihydrofolate + NADPH + H+ (R00939, EC 1.5.1.3). Catalysed by dihydrofolate reductase: folA.

Pentose phosphate pathway (Pentose phosphate cycle) (module M00004, partly present)
1) beta-D-Glucose 6-phosphate <=> D-Glucono-1,5-lactone 6-phosphate. Reaction R02736 (zwf), as in step 1 of module M00006. Alternatively: Reaction R10907 (zwf), as in step 1 of module M00006.
2) D-Glucono-1,5-lactone 6-phosphate <=> 6-Phospho-D-gluconate. Reaction R02035 (SAMEA4412692_0908), as in step 2 of module M00006.
3) 6-Phospho-D-gluconate <=> D-Ribulose 5-phosphate. Reaction R01528 (cbpJ), as in step 3 of module M00006. Alternatively: Reaction R10221 (cbpJ), as in step 3 of module M00006.
4) D-Ribulose 5-phosphate <=> D-Xylulose 5-phosphate (R01529, EC 5.1.3.1). Catalysed by ribulose-phosphate 3-epimerase: rpe_1 (SAMEA4412692_0005), rpe_2 (SAMEA4412692_1321), rpe_3 (SAMEA4412692_2032).
5) From the product of step 3: D-Ribulose 5-phosphate <=> D-Ribose 5-phosphate. D-Ribose 5-phosphate <=> D-Ribulose 5-phosphate (R01056, EC 5.3.1.6). Catalysed by ribose 5-phosphate isomerase A: rpiA (SAMEA4412692_0781); ribose 5-phosphate isomerase B: lacB_1 (SAMEA4412692_0006), lacB_3 (SAMEA4412692_1320).
6) D-Ribose 5-phosphate + D-Xylulose 5-phosphate <=> Sedoheptulose 7-phosphate + D-Glyceraldehyde 3-phosphate. Sedoheptulose 7-phosphate + D-Glyceraldehyde 3-phosphate <=> D-Ribose 5-phosphate + D-Xylulose 5-phosphate (R01641, EC 2.2.1.1). Catalysed by transketolase: tkt2 (SAMEA4412692_1435), tktA1 (SAMEA4412692_2236).
7) Sedoheptulose 7-phosphate + D-Glyceraldehyde 3-phosphate <=> D-Erythrose 4-phosphate + D-Fructose 6-phosphate. Reaction R08575. No gene is listed for this step.
8) D-Erythrose 4-phosphate + D-Xylulose 5-phosphate <=> D-Fructose 6-phosphate + D-Glyceraldehyde 3-phosphate. D-Fructose 6-phosphate + D-Glyceraldehyde 3-phosphate <=> D-Erythrose 4-phosphate + D-Xylulose 5-phosphate (R01067, EC 2.2.1.1). Catalysed by transketolase: tkt2, tktA1.
9) D-Fructose 6-phosphate <=> alpha-D-Glucose 6-phosphate. Reaction R13199 (gpi), as in step 2 of module M00001.
10) alpha-D-Glucose 6-phosphate <=> beta-D-Glucose 6-phosphate (R02739, EC 5.3.1.9). Catalysed by glucose-6-phosphate isomerase: gpi.

Methionine biosynthesis, aspartate => homoserine => methionine (module M00017, partly present)
1) L-Aspartate <=> 4-Phospho-L-aspartate. Reaction R00480 (thrA_2), as in step 1 of module M00018.
2) 4-Phospho-L-aspartate <=> L-Aspartate 4-semialdehyde. Reaction R02291 (asd), as in step 2 of module M00018.
3) L-Aspartate 4-semialdehyde <=> L-Homoserine. Reaction R01773 (thrA_1), as in step 3 of module M00018. Alternatively: Reaction R01775 (thrA_1), as in step 3 of module M00018.
4) L-Homoserine <=> O-Succinyl-L-homoserine. Succinyl-CoA + L-Homoserine <=> CoA + O-Succinyl-L-homoserine (R01777, EC 2.3.1.46). Catalysed by homoserine O-succinyltransferase/O-acetyltransferase: metA (SAMEA4412692_0958).
5) O-Succinyl-L-homoserine <=> L-Cystathionine. O-Succinyl-L-homoserine + L-Cysteine <=> L-Cystathionine + Succinate (R03260, EC 2.5.1.48). Catalysed by cystathionine gamma-synthase: metI (SAMEA4412692_1071).
6) From the product of step 3: L-Homoserine <=> O-Phospho-L-homoserine. Reaction R01771 (thrB), as in step 4 of module M00018.
7) O-Phospho-L-homoserine <=> L-Cystathionine. Reaction R13363. No gene is listed for this step.
8) L-Cystathionine <=> L-Homocysteine. L-Cystathionine + H2O <=> L-Homocysteine + Ammonia + Pyruvate (R01286, EC 4.4.1.13). Catalysed by cysteine-S-conjugate beta-lyase: metC (SAMEA4412692_1281); cysteine-S-conjugate beta-lyase: malY (SAMEA4412692_1070).
9) L-Homocysteine <=> L-Methionine. Reaction R00946 or R04405. No gene is listed for this step.

Siroheme biosynthesis, glutamyl-tRNA => siroheme (module M00846, partly present)
1) L-Glutamyl-tRNA(Glu) <=> (S)-4-Amino-5-oxopentanoate. L-Glutamyl-tRNA(Glu) + NADPH + H+ <=> (S)-4-Amino-5-oxopentanoate + tRNA(Glu) + NADP+ (R04109, EC 1.2.1.70). Catalysed by glutamyl-tRNA reductase: hemA (SAMEA4412692_0373).
2) (S)-4-Amino-5-oxopentanoate <=> 5-Aminolevulinate. 5-Aminolevulinate <=> (S)-4-Amino-5-oxopentanoate (R02272, EC 5.4.3.8). Catalysed by glutamate-1-semialdehyde 2,1-aminomutase: hemL1 (SAMEA4412692_0377).
3) 5-Aminolevulinate <=> Porphobilinogen. 2 5-Aminolevulinate <=> Porphobilinogen + 2 H2O (R00036, EC 4.2.1.24). Catalysed by porphobilinogen synthase: hemB (SAMEA4412692_0376).
4) Porphobilinogen <=> Hydroxymethylbilane. 4 Porphobilinogen + H2O <=> Hydroxymethylbilane + 4 Ammonia (R00084, EC 2.5.1.61). Catalysed by hydroxymethylbilane synthase: hemC (SAMEA4412692_0374).
5) Hydroxymethylbilane <=> Uroporphyrinogen III. Hydroxymethylbilane <=> Uroporphyrinogen III + H2O (R03165, EC 4.2.1.75). Catalysed by uroporphyrinogen-III synthase: hemD (SAMEA4412692_0375); uroporphyrinogen III methyltransferase / synthase: cysG.
6) Uroporphyrinogen III <=> Precorrin 2. Reaction R03194 (cysG), as in step 1 of module M00924.
7) Precorrin 2 <=> Sirohydrochlorin. Reaction R03947 (sirC), as in step 2 of module M00924.
8) Sirohydrochlorin <=> Siroheme. Reaction R02864. No gene is listed for this step.

Cobalamin biosynthesis, aerobic, uroporphyrinogen III => precorrin 2 => cobyrinate a,c-diamide (module M00925, partly present)
1) Uroporphyrinogen III <=> Precorrin 2. Reaction R03194 (cysG), as in step 1 of module M00924.
2) Precorrin 2 <=> Precorrin 3A. S-Adenosyl-L-methionine + Precorrin 2 <=> S-Adenosyl-L-homocysteine + Precorrin 3A + H+ (R03948, EC 2.1.1.130). Catalysed by precorrin-2/cobalt-factor-2 C20-methyltransferase: cbiL.
3) Precorrin 3A <=> Precorrin 3B. Reaction R05217. No gene is listed for this step.
4) Precorrin 3B <=> Precorrin 4. S-Adenosyl-L-methionine + Precorrin 3B <=> S-Adenosyl-L-homocysteine + Precorrin 4 (R05180, EC 2.1.1.131). Catalysed by precorrin-3B C17-methyltransferase / cobalt-factor III methyltransferase: cbiH.
5) Precorrin 4 <=> Precorrin 5. S-Adenosyl-L-methionine + Precorrin 4 <=> S-Adenosyl-L-homocysteine + Precorrin 5 (R05181, EC 2.1.1.133). Catalysed by precorrin-4/cobalt-precorrin-4 C11-methyltransferase: cobM.
6) Precorrin 5 <=> Precorrin 6X. Reaction R05219. No gene is listed for this step.
7) Precorrin 6X <=> Precorrin 6Y. Precorrin 6Y + NADP+ <=> Precorrin 6X + NADPH + H+ (R05150, EC 1.3.1.54). Catalysed by precorrin-6A/cobalt-precorrin-6A reductase: cobK.
8) Precorrin 6Y <=> Precorrin 8X. Reaction R05149. No gene is listed for this step.
9) Precorrin 8X <=> Hydrogenobyrinate (R05177, EC 5.4.99.61). Catalysed by precorrin-8X/cobalt-precorrin-8 methylmutase: cbiC_1, cbiC_2.
10) Hydrogenobyrinate <=> Hydrogenobyrinate a,c diamide. Hydrogenobyrinate + 2 L-Glutamine + 2 ATP + 2 H2O <=> Hydrogenobyrinate a,c diamide + 2 Orthophosphate + 2 L-Glutamate + 2 ADP (R05224, EC 6.3.5.9). Catalysed by cobyrinic acid a,c-diamide synthase: cobB.
11) Hydrogenobyrinate a,c diamide <=> Cob(II)yrinate a,c diamide. Reaction R05227. No gene is listed for this step.

Shikimate pathway, phosphoenolpyruvate + erythrose-4P => chorismate (module M00022, partly present)
1) Phosphoenolpyruvate + D-Erythrose 4-phosphate <=> 2-Dehydro-3-deoxy-D-arabino-heptonate 7-phosphate. Phosphoenolpyruvate + D-Erythrose 4-phosphate + H2O <=> 2-Dehydro-3-deoxy-D-arabino-heptonate 7-phosphate + Orthophosphate (R01826, EC 2.5.1.54). Catalysed by 3-deoxy-7-phosphoheptulonate synthase: aroG (SAMEA4412692_0249), aroF (SAMEA4412692_0250).
2) 2-Dehydro-3-deoxy-D-arabino-heptonate 7-phosphate <=> 3-Dehydroquinate. 2-Dehydro-3-deoxy-D-arabino-heptonate 7-phosphate <=> 3-Dehydroquinate + Orthophosphate (R03083, EC 4.2.3.4). Catalysed by 3-dehydroquinate synthase: aroB (SAMEA4412692_0997).
3) 3-Dehydroquinate <=> 3-Dehydroshikimate. 3-Dehydroquinate <=> 3-Dehydroshikimate + H2O (R03084, EC 4.2.1.10). Catalysed by 3-dehydroquinate dehydratase I: aroD (SAMEA4412692_0999).
4) 3-Dehydroshikimate <=> Shikimate. Reaction R02413. No gene is listed for this step.
5) Shikimate <=> Shikimate 3-phosphate. ATP + Shikimate <=> ADP + Shikimate 3-phosphate (R02412, EC 2.7.1.71). Catalysed by shikimate kinase: aroK (SAMEA4412692_1095).
6) Shikimate 3-phosphate <=> 5-O-(1-Carboxyvinyl)-3-phosphoshikimate. Phosphoenolpyruvate + Shikimate 3-phosphate <=> Orthophosphate + 5-O-(1-Carboxyvinyl)-3-phosphoshikimate (R03460, EC 2.5.1.19). Catalysed by 3-phosphoshikimate 1-carboxyvinyltransferase: aroA (SAMEA4412692_1096).
7) 5-O-(1-Carboxyvinyl)-3-phosphoshikimate <=> Chorismate. 5-O-(1-Carboxyvinyl)-3-phosphoshikimate <=> Chorismate + Orthophosphate (R01714, EC 4.2.3.5). Catalysed by chorismate synthase: aroC (SAMEA4412692_0996).

De novo pyrimidine biosynthesis, glutamine (+ PRPP) => UMP (module M00051, partly present)
1) L-Glutamine <=> Carbamoyl phosphate. 2 ATP + L-Glutamine + HCO3- + H2O <=> 2 ADP + Orthophosphate + L-Glutamate + Carbamoyl phosphate (R00575, EC 6.3.5.5). Catalysed by carbamoyl-phosphate synthase large subunit: carB (SAMEA4412692_0922); carbamoyl-phosphate synthase small subunit: carA (SAMEA4412692_0923).
2) Carbamoyl phosphate <=> N-Carbamoyl-L-aspartate. Carbamoyl phosphate + L-Aspartate <=> Orthophosphate + N-Carbamoyl-L-aspartate (R01397, EC 2.1.3.2). Catalysed by aspartate carbamoyltransferase catalytic subunit: pyrB (SAMEA4412692_0924).
3) N-Carbamoyl-L-aspartate <=> (S)-Dihydroorotate. (S)-Dihydroorotate + H2O <=> N-Carbamoyl-L-aspartate (R01993, EC 3.5.2.3). Catalysed by dihydroorotase: pyrC (SAMEA4412692_1107).
4) (S)-Dihydroorotate <=> Orotate. (S)-Dihydroorotate + Fumarate <=> Orotate + Succinate (R01867, EC 1.3.98.1). Catalysed by dihydroorotate dehydrogenase (fumarate): pyrDA (SAMEA4412692_1637).
5) Orotate + 5-Phospho-alpha-D-ribose 1-diphosphate <=> Orotidine 5'-phosphate. Orotidine 5'-phosphate + Diphosphate <=> Orotate + 5-Phospho-alpha-D-ribose 1-diphosphate (R01870, EC 2.4.2.10). Catalysed by orotate phosphoribosyltransferase: pyrE (SAMEA4412692_0766).
6) Orotidine 5'-phosphate <=> UMP. Orotidine 5'-phosphate <=> UMP + CO2 (R00965, EC 4.1.1.23). Catalysed by orotidine-5'-phosphate decarboxylase: pyrF (SAMEA4412692_0768).

C5 isoprenoid biosynthesis, mevalonate pathway (module M00095, partly present)
1) Acetyl-CoA <=> Acetoacetyl-CoA. 2 Acetyl-CoA <=> CoA + Acetoacetyl-CoA (R00238, EC 2.3.1.9). Catalysed by acetyl-CoA C-acetyltransferase: thlA (SAMEA4412692_0739), SAMEA4412692_0893.
2) Acetoacetyl-CoA + Acetyl-CoA <=> (S)-3-Hydroxy-3-methylglutaryl-CoA. (S)-3-Hydroxy-3-methylglutaryl-CoA + CoA <=> Acetyl-CoA + H2O + Acetoacetyl-CoA (R01978, EC 2.3.3.10). Catalysed by hydroxymethylglutaryl-CoA synthase: pksG (SAMEA4412692_0894).
3) (S)-3-Hydroxy-3-methylglutaryl-CoA <=> (R)-Mevalonate. Reaction R02082. No gene is listed for this step.
4) (R)-Mevalonate <=> (R)-5-Phosphomevalonate. ATP + (R)-Mevalonate <=> ADP + (R)-5-Phosphomevalonate (R02245, EC 2.7.1.36). Catalysed by mevalonate kinase: mvaK1 (SAMEA4412692_2090).
5) (R)-5-Phosphomevalonate <=> (R)-5-Diphosphomevalonate. ATP + (R)-5-Phosphomevalonate <=> ADP + (R)-5-Diphosphomevalonate (R03245, EC 2.7.4.2). Catalysed by phosphomevalonate kinase: SAMEA4412692_2092.
6) (R)-5-Diphosphomevalonate <=> Isopentenyl diphosphate. ATP + (R)-5-Diphosphomevalonate <=> ADP + Orthophosphate + Isopentenyl diphosphate + CO2 (R01121, EC 4.1.1.33). Catalysed by diphosphomevalonate decarboxylase: SAMEA4412692_2091.
7) Isopentenyl diphosphate <=> Dimethylallyl diphosphate (R01123, EC 5.3.3.2). Catalysed by isopentenyl-diphosphate Delta-isomerase: fni (SAMEA4412692_2093).

Pimeloyl-ACP biosynthesis, BioC-BioH pathway, malonyl-ACP => pimeloyl-ACP (module M00572, partly present)
1) Malonyl-[acyl-carrier protein] <=> Malonyl-[acp] methyl ester. Reaction R09543. No gene is listed for this step.
2) Malonyl-[acp] methyl ester <=> 3-Ketoglutaryl-[acp] methyl ester. Malonyl-[acp] methyl ester + Malonyl-[acyl-carrier protein] <=> 3-Ketoglutaryl-[acp] methyl ester + CO2 + Acyl-carrier protein (R10115, EC 2.3.1.179). Catalysed by 3-oxoacyl-[acyl-carrier-protein] synthase II: fabF.
3) 3-Ketoglutaryl-[acp] methyl ester <=> 3-Hydroxyglutaryl-[acp] methyl ester. 3-Ketoglutaryl-[acp] methyl ester + NADPH + H+ <=> 3-Hydroxyglutaryl-[acp] methyl ester + NADP+ (R10116, EC 1.1.1.100). Catalysed by 3-oxoacyl-[acyl-carrier protein] reductase: fabG_1, ucpA, fabG_2.
4) 3-Hydroxyglutaryl-[acp] methyl ester <=> Enoylglutaryl-[acp] methyl ester. 3-Hydroxyglutaryl-[acp] methyl ester <=> Enoylglutaryl-[acp] methyl ester + H2O (R10117, EC 4.2.1.59). Catalysed by 3-hydroxyacyl-[acyl-carrier-protein] dehydratase: fabZ.
5) Enoylglutaryl-[acp] methyl ester <=> Glutaryl-[acp] methyl ester. Reaction R10118. No gene is listed for this step.
6) Glutaryl-[acp] methyl ester <=> 3-Ketopimeloyl-[acp] methyl ester. Glutaryl-[acp] methyl ester + Malonyl-[acyl-carrier protein] <=> 3-Ketopimeloyl-[acp] methyl ester + CO2 + Acyl-carrier protein (R10119, EC 2.3.1.179). Catalysed by 3-oxoacyl-[acyl-carrier-protein] synthase II: fabF.
7) 3-Ketopimeloyl-[acp] methyl ester <=> 3-Hydroxypimeloyl-[acp] methyl ester. 3-Ketopimeloyl-[acp] methyl ester + NADPH + H+ <=> 3-Hydroxypimeloyl-[acp] methyl ester + NADP+ (R10120, EC 1.1.1.100). Catalysed by 3-oxoacyl-[acyl-carrier protein] reductase: fabG_1, ucpA, fabG_2.
8) 3-Hydroxypimeloyl-[acp] methyl ester <=> Enoylpimeloyl-[acp] methyl ester. 3-Hydroxypimeloyl-[acp] methyl ester <=> Enoylpimeloyl-[acp] methyl ester + H2O (R10121, EC 4.2.1.59). Catalysed by 3-hydroxyacyl-[acyl-carrier-protein] dehydratase: fabZ.
9) Enoylpimeloyl-[acp] methyl ester <=> Pimeloyl-[acyl-carrier protein] methyl ester. Reaction R10122. No gene is listed for this step.
10) Pimeloyl-[acyl-carrier protein] methyl ester <=> Pimeloyl-[acyl-carrier protein]. Reaction R09725. No gene is listed for this step.

Guanine ribonucleotide biosynthesis, IMP => GDP,GTP (module M00050, partly present)
1) IMP <=> Xanthosine 5'-phosphate. IMP + NAD+ + H2O <=> Xanthosine 5'-phosphate + NADH + H+ (R01130, EC 1.1.1.205). Catalysed by IMP dehydrogenase: guaB (SAMEA4412692_1828).
2) Xanthosine 5'-phosphate <=> GMP. ATP + Xanthosine 5'-phosphate + Ammonia <=> AMP + Diphosphate + GMP (R01230, EC 6.3.5.2). Catalysed by GMP synthase (glutamine-hydrolysing): guaA (SAMEA4412692_1114). Alternatively: ATP + Xanthosine 5'-phosphate + L-Glutamine + H2O <=> AMP + Diphosphate + GMP + L-Glutamate (R01231, EC 6.3.5.2). Catalysed by GMP synthase (glutamine-hydrolysing): guaA.
3) GMP <=> GDP. ATP + GMP <=> ADP + GDP (R00332, EC 2.7.4.8). Catalysed by guanylate kinase: gmk (SAMEA4412692_0195).
4) GDP <=> GTP. Reaction R00330. No gene is listed for this step.

Deoxyribonucleotide biosynthesis, ADP/GDP/CDP/UDP => dATP/dGTP/dCTP/dUTP (module M00053, partly present)
1) ADP <=> dADP. dADP + Thioredoxin disulfide + H2O <=> Thioredoxin + ADP (R02017, EC 1.17.4.1). Catalysed by ribonucleoside-diphosphate reductase alpha chain: nrdE (SAMEA4412692_0707); ribonucleoside-diphosphate reductase beta chain: nrdF (SAMEA4412692_0709).
2) dADP <=> dATP. Reaction R01137. No gene is listed for this step.
3) New starting compound: GDP <=> dGDP. dGDP + Thioredoxin disulfide + H2O <=> GDP + Thioredoxin (R02019, EC 1.17.4.1). Catalysed by ribonucleoside-diphosphate reductase alpha chain: nrdE; ribonucleoside-diphosphate reductase beta chain: nrdF.
4) dGDP <=> dGTP. Reaction R01857. No gene is listed for this step.
5) New starting compound: CDP <=> dCDP. dCDP + Thioredoxin disulfide + H2O <=> Thioredoxin + CDP (R02024, EC 1.17.4.1). Catalysed by ribonucleoside-diphosphate reductase alpha chain: nrdE; ribonucleoside-diphosphate reductase beta chain: nrdF.
6) dCDP <=> dCTP. Reaction R02326. No gene is listed for this step.
7) New starting compound: UDP <=> dUDP. dUDP + Thioredoxin disulfide + H2O <=> Thioredoxin + UDP (R02018, EC 1.17.4.1). Catalysed by ribonucleoside-diphosphate reductase alpha chain: nrdE; ribonucleoside-diphosphate reductase beta chain: nrdF.
8) dUDP <=> dUTP. Reaction R02331. No gene is listed for this step.

Glucuronate degradation, glucuronate => pyruvate + glyceraldehyde-3P (module M00061, partly present)
1) D-Glucuronate <=> D-Fructuronate (R01482, EC 5.3.1.12). Catalysed by glucuronate isomerase: uxaC (SAMEA4412692_0435).
2) D-Fructuronate <=> D-Mannonate. Reaction R02454. No gene is listed for this step.
3) D-Mannonate <=> 2-Dehydro-3-deoxy-D-gluconate. D-Mannonate <=> 2-Dehydro-3-deoxy-D-gluconate + H2O (R05606, EC 4.2.1.8). Catalysed by mannonate dehydratase: uxuA (SAMEA4412692_0437); mannonate dehydratase: rspA (SAMEA4412692_1419).
4) 2-Dehydro-3-deoxy-D-gluconate <=> 2-Dehydro-3-deoxy-6-phospho-D-gluconate. ATP + 2-Dehydro-3-deoxy-D-gluconate <=> ADP + 2-Dehydro-3-deoxy-6-phospho-D-gluconate (R01541, EC 2.7.1.45). Catalysed by 2-dehydro-3-deoxygluconokinase: iolC_1 (SAMEA4412692_0029), iolC_2 (SAMEA4412692_0268), iolC_3 (SAMEA4412692_0306), iolC_4 (SAMEA4412692_1416).
5) 2-Dehydro-3-deoxy-6-phospho-D-gluconate <=> Pyruvate + D-Glyceraldehyde 3-phosphate. 2-Dehydro-3-deoxy-6-phospho-D-gluconate <=> D-Glyceraldehyde 3-phosphate + Pyruvate (R05605, EC 4.1.2.14). Catalysed by 2-dehydro-3-deoxyphosphogluconate aldolase / (4S)-4-hydroxy-2-oxoglutarate aldolase: dgoA_1 (SAMEA4412692_0028), dgoA_2 (SAMEA4412692_0267), dgoA_3 (SAMEA4412692_0434), dgoA_4 (SAMEA4412692_1417).

Pyrimidine deoxyribonucleotide biosynthesis, UDP => dTTP (module M00938, partly present)
1) UDP <=> dUDP. Reaction R02018 (nrdE, nrdF), as in step 7 of module M00053.
2) dUDP <=> dUTP. Reaction R02331. No gene is listed for this step.
3) dUTP <=> dUMP. dUTP + H2O <=> dUMP + Diphosphate (R02100, EC 3.6.1.23). Catalysed by dUTP diphosphatase: dut (SAMEA4412692_2162).
